One subsystem of Path2Models BMID000000141385, a genome-scale metabolic model of Campylobacter fetus subsp. fetus (strain 82-40): 1 reaction and 4 genes.
The model assigns no subsystems; reactions are grouped by the KEGG pathway of their KEGG reaction, so a group may be only a fragment of its pathway. Arrows are two-way because the pipeline did not curate directions.

1. Acetyl-CoA:carbon-dioxide ligase (ADP-forming), EC 6.4.1.2
   H(+) + malonyl-CoA(5-) + ADP + phosphate ⇌ acetyl-CoA(4-) + ATP + bicarbonate  (intracellular)
   Genes: CFF8240_0251 or CFF8240_1364 or CFF8240_1564 or CFF8240_1565
   KEGG R00742

Subsystem: Aflatoxin biosynthesis